Organism: Rattus norvegicus
Category: Metabolic

## Description
A triglyceride (TG, triacylglycerol, TAG, or triacylglyceride) is an ester derived from glycerol and three fatty acids. Triglycerides are the main constituents of body fat in humans and other animals, as well as vegetable fat. They are also present in the blood to enable the bidirectional transference of adipose fat and blood glucose from the liver, and are a major component of human skin oils (Wikipedia). De novo biosynthesis of triglycerides is also known as the phosphatidic acid pathway, and it is mainly associated with the liver and adipose tissue. All membrane-localized enzymes are coloured dark green in the image. First, dihydroxyacetone phosphate (or glycerone phosphate) from glycolysis is used by the cytosolic enzyme glycerol-3-phosphate dehydrogenase [NAD(+)] to synthesize sn-glycerol 3-phosphate. Second, the mitochondrial outer membrane enzyme glycerol-3-phosphate acyltransferase esterifies an acyl-group to the sn-1 position of sn-glycerol 3-phosphate to form 1-acyl-sn-glycerol 3-phosphate (lysophosphatidic acid or LPA). The next three steps are localized to the endoplasmic reticulum membrane. The enzyme 1-acyl-sn-glycerol-3-phosphate acyltransferase converts LPA into phosphatidic acid (1,2-diacyl-sn-glycerol 3-phosphate) by esterifying an acyl-group to the sn-2 position of the glycerol backbone. Next, magnesium-dependent phosphatidate phosphatase catalyzes the conversion of phosphatidic acid into diacylglycerol. Last, the enzyme diacylglycerol O-acyltransferase synthesizes triacylglycerol from diacylglycerol and a fatty acyl-CoA.

## Proteins
Glycerol-3-phosphate dehydrogenase [NAD(+)] (Gpd1l, D3ZAP9); Glycerol-3-phosphate acyltransferase 2, mitochondrial (Gpat2, D3ZI76); 1-acylglycerol-3-phosphate O-acyltransferase 1; Lipin 2; Diacylglycerol O-acyltransferase 1 (Dgat1, Q9ERM3)

## Metabolites
Coenzyme A; DG(14:1(9Z)/14:1(9Z)/0:0); Dihydroxyacetone phosphate; Eicosatetraenoyl-CoA; Glycerol 3-phosphate; Hydrogen Ion; LPA(14:1(9Z)/0:0); Myristoleoyl-CoA; NAD; NADH; PA(14:1(9Z)/14:1(9Z)); Phosphate; TG(14:1(9Z)/14:1(9Z)/20:4(8Z,11Z,14Z,17Z)); Water

## Reactions
1. NADH + Dihydroxyacetone phosphate + Hydrogen Ion => NAD + Glycerol 3-phosphate; enzyme: Glycerol-3-phosphate dehydrogenase [NAD(+)], cytoplasmic (Gpd1l)
2. Myristoleoyl-CoA + Glycerol 3-phosphate => Coenzyme A + LPA(14:1(9Z)/0:0); enzyme: Glycerol-3-phosphate acyltransferase 2, mitochondrial (Gpat2)
3. Transport: LPA(14:1(9Z)/0:0) [Mitochondrial Outer Membrane] => LPA(14:1(9Z)/0:0) [Endoplasmic Reticulum Membrane]
4. Myristoleoyl-CoA + LPA(14:1(9Z)/0:0) => Coenzyme A + PA(14:1(9Z)/14:1(9Z)); enzyme: 1-acylglycerol-3-phosphate O-acyltransferase 1
5. Water + PA(14:1(9Z)/14:1(9Z)) => DG(14:1(9Z)/14:1(9Z)/0:0) + Phosphate; enzyme: Lipin 2
6. DG(14:1(9Z)/14:1(9Z)/0:0) + Eicosatetraenoyl-CoA => Coenzyme A + TG(14:1(9Z)/14:1(9Z)/20:4(8Z,11Z,14Z,17Z)); enzyme: Diacylglycerol O-acyltransferase (Dgat1)

## Linked pathways
Glycolysis via Dihydroxyacetone phosphate

Pathway: De Novo Triacylglycerol Biosynthesis TG(14:1(9Z)/14:1(9Z)/20:4(8Z,11Z,14Z,17Z)) (SMP0088367, PW089386)